Galactose metabolism in Coprothermobacter proteolyticus DSM 5265
Subsystem of KBase model GCF_000020945.1, a genome-scale metabolic model of Coprothermobacter proteolyticus DSM 5265. It holds 4 reactions and 8 genes.
The model file names no subsystems; reactions are grouped by the subsystem or pathway that their identifiers have in BiGG, VMH, KEGG or MetaCyc, so a group may be only a fragment of its pathway.

1. ATP:D-tagatose-6-phosphate 1-phosphotransferase (rxn02314_c0), EC 2.7.1.11, 2.7.1.144, 2.7.1.56
   ATP + D-Tagatose 6-phosphate ⇌ ADP + H+ + D-Tagatose 1,6-biphosphate  (cytosol)
   Genes: (COPRO5265_RS00970 and COPRO5265_RS03205) or (COPRO5265_RS03100 and COPRO5265_RS04050 and COPRO5265_RS04055)

2. UDPglucose 4-epimerase (rxn00214_c0), EC 5.1.3.2
   UDP-glucose ⇌ UDP-galactose  (cytosol)
   Genes: COPRO5265_RS06310

3. UDP-D-galactopyranose furanomutase (rxn00358_c0), EC 5.4.99.9
   UDP-galactose ⇌ UDP-D-galacto-1,4-furanose  (cytosol)
   Genes: COPRO5265_RS02005

4. UTP:alpha-D-galactose-1-phosphate uridylyltransferase (rxn00355_c0), EC 2.7.7.10
   UTP + D-Galactose 1-phosphate ⇌ PPi + UDP-galactose  (cytosol)
   Genes: COPRO5265_RS06190

Genes: COPRO5265_RS00970, COPRO5265_RS03205, COPRO5265_RS03100, COPRO5265_RS04050, COPRO5265_RS04055, COPRO5265_RS06310, COPRO5265_RS02005, COPRO5265_RS06190